One subsystem of tarmodel3 (hongzhonglu/AlphaGEM), a genome-scale metabolic model of an organism or community that the file does not name: 257 reactions and 148 genes (part 2 of 2).

reaction | equation | compartment | EC | gene rule | PMID
L-homoserine transport | L-homoserine [extracellular space] <-> L-homoserine [cytosol] | several | - | - | -
L-malate transport | (S)-malate [extracellular space] <-> (S)-malate [cytosol] | several | - | - | -
alpha-ketoglutarate/malate transporter | (S)-malate [extracellular space] + 2-oxoglutarate [cytosol] <-> (S)-malate [cytosol] + 2-oxoglutarate [extracellular space] | several | - | - | -
2-oxoglutarate transport | 2-oxoglutarate [extracellular space] <-> 2-oxoglutarate [cytosol] | several | - | - | -
L-sorbitol transport | L-glucitol [extracellular space] <-> L-glucitol [cytosol] | several | - | A0A1D8PU21 or Q5A9E8 or A0A1D8PQL0 or Q59WF2 or Q5A7S4 or A0A1D8PQL0 or A0A1D8PCL5 or A0A1D8PCL5 or A0A1D8PGN2 or A0A1D8PCW2 or Q5AGW0 or Q5AP58 or A0A1D8PSH1 or Q5AP58 or Q5A6K2 or A0A1D8PCW2 or Q59RG0 or A0A1D8PUA5 | -
L-sorbose transport | L-sorbose [extracellular space] <-> L-sorbose [cytosol] | several | - | A0A1D8PU21 or A0A1D8PG82 or A0A1D8PL74 or A0A1D8PTF7 or A0A1D8PTJ9 or Q5AD47 or Q5A7L9 or A0A1D8PQL0 or Q5A9E8 or Q59WF2 or Q5A7S4 or A0A1D8PQL0 or A0A1D8PCL5 or Q5AGW0 or A0A1D8PGN2 or A0A1D8PCW2 or A0A1D8PG81 or Q5AP58 or A0A1D8PSH1 or Q5AP58 or A0A1D8PSH1 or Q5AP58 or Q5A6K2 or Q5AP58 or Q5A6K2 or Q5AP58 or Q5A6K2 or A0A1D8PCW2 or Q59RG0 or A0A1D8PUA5 | -
NMN transport | NMN [extracellular space] -> NMN [cytosol] | several | - | - | -
O2 transport | oxygen [extracellular space] <-> oxygen [cytosol] | several | - | - | -
octadecanoate (n-C18:0) transport | stearate [extracellular space] <-> stearate [cytosol] | several | - | Q59NN4 | -
oxaloacetate transport | oxaloacetate [cytosol] <-> oxaloacetate [extracellular space] | several | - | - | -
oxidized glutathione uniport | glutathione disulfide [extracellular space] -> glutathione disulfide [cytosol] | several | - | A0A1D8PS46 or A0A1D8PL16 | -
PAP uniport | adenosine 3',5'-bismonophosphate [extracellular space] <-> adenosine 3',5'-bismonophosphate [cytosol] | several | - | - | -
phenylacetaldehyde transport | phenylacetaldehyde [cytosol] <-> phenylacetaldehyde [extracellular space] | several | - | - | -
riboflavin transport | riboflavin [extracellular space] -> riboflavin [cytosol] | several | - | A0A1D8PGN2 or A0A1D8PCW2 or Q59RG0 or A0A1D8PQL0 or Q5A7S4 or A0A1D8PUA5 | -
ribose transporter | D-ribose [extracellular space] -> D-ribose [cytosol] | several | - | A0A1D8PG82 or A0A1D8PL74 or A0A1D8PTF7 or A0A1D8PTJ9 or Q5AD47 or Q5A7L9 or A0A1D8PQL0 or A0A1D8PCL5 or Q59WF2 or Q5A7S4 or A0A1D8PCL5 or Q5A9E8 or A0A1D8PU21 or A0A1D8PGN2 or A0A1D8PGN2 or A0A1D8PCW2 or A0A1D8PCW2 or A0A1D8PG81 or Q5AP58 or A0A1D8PSH1 or Q5AP58 or A0A1D8PSH1 or Q5AP58 or A0A1D8PSH1 or Q5AP58 or Q5A6K2 or Q5AP58 or Q5A6K2 or Q5AP58 or Q5A6K2 or Q5AP58 or Q5A6K2 or A0A1D8PU21 or Q5AGW0 or A0A1D8PCW2 or A0A1D8PCW2 or Q59RG0 or A0A1D8PUA5 or Q59RG0 or A0A1D8PUA5 | -
succinate transport | succinate [extracellular space] <-> succinate [cytosol] | several | - | - | -
thymidine transport | thymidine [extracellular space] <-> thymidine [cytosol] | several | - | - | -
trehalose transporter | H+ [cytosol] + trehalose [cytosol] <-> H+ [extracellular space] + trehalose [extracellular space] | several | - | Q5A7L9 or Q5AK39 | 10957961
tryptophol transport | tryptophol [cytosol] <-> tryptophol [extracellular space] | several | - | - | -
xanthine transport | 9H-xanthine [extracellular space] <-> 9H-xanthine [cytosol] | several | - | - | -
xanthosine transport | xanthosine [extracellular space] -> xanthosine [cytosol] | several | - | - | -
xylitol transport | xylitol [extracellular space] <-> xylitol [cytosol] | several | - | unknown gene | -
14-demethyllanosterol transport | 14-demethyllanosterol [extracellular space] <-> 14-demethyllanosterol [cytosol] | several | - | - | -
ergosta-5,7,22,24(28)-tetraen-3beta-ol transport | ergosta-5,7,22,24(28)-tetraen-3beta-ol [extracellular space] <-> ergosta-5,7,22,24(28)-tetraen-3beta-ol [cytosol] | several | - | - | -
octanoate (n-C8:0) transport | octanoate [extracellular space] <-> octanoate [cytosol] | several | - | - | -
decanoate (n-C10:0) transport | decanoate [extracellular space] <-> decanoate [cytosol] | several | - | - | -
laurate (n-C12:0) transport | laurate [extracellular space] <-> laurate [cytosol] | several | - | Q59NN4 | -
butyrate (n-C4:0) transport | butyrate [extracellular space] <-> butyrate [cytosol] | several | - | Q59XM0 or A0A1D8PTY2 or A0A1D8PLJ9 or Q5A896 or Q59X41 or A0A1D8PN41 or Q59MT5 or A0A1D8PTA4 or A0A1D8PQZ8 or Q59ST2 or Q5A6A8 or A0A1D8PSH1 or A0A1D8PQG0 or Q59RG0 or A0A1D8PU21 or A0A1D8PST5 or A0A1D8PU21 or Q5AGW0 or A0A1D8PJQ4 or A0A1D8PRK9 or G1UB37 or A0A1D8PGN2 or A0A1D8PCW2 or A0A1D8PQL0 or Q5A7S4 or A0A1D8PUA5 or A0A1D8PQZ8 or A0A1D8PRJ3 or Q5A7L9 or A0A1D8PQZ7 | -
hexanoate (n-C6:0) transport | hexanoate [extracellular space] <-> hexanoate [cytosol] | several | - | Q59XM0 or A0A1D8PTY2 or A0A1D8PLJ9 or Q5A896 or Q59X41 or A0A1D8PN41 or Q59MT5 or A0A1D8PTA4 or A0A1D8PQZ8 or Q59ST2 or Q5A6A8 or A0A1D8PSH1 or A0A1D8PQG0 or Q59RG0 or A0A1D8PU21 or A0A1D8PST5 or A0A1D8PU21 or Q5AGW0 or A0A1D8PJQ4 or A0A1D8PRK9 or G1UB37 or A0A1D8PGN2 or A0A1D8PCW2 or A0A1D8PQL0 or Q5A7S4 or A0A1D8PUA5 or A0A1D8PQZ8 or A0A1D8PRJ3 or Q5A7L9 or A0A1D8PQZ7 | -
octadecenoate (n-C18:1) transport | oleate [extracellular space] <-> oleate [cytosol] | several | - | Q59NN4 | -
Sodium transport ATPase 5 (EC 3.6.3.7) | ATP [cytosol] + H2O [cytosol] + sodium [cytosol] -> ADP [cytosol] + H+ [cytosol] + phosphate [cytosol] + sodium [extracellular space] | several | 3.6.3.7 | Q5ABA1 or Q5A5B0 | -
Broad-range acid phosphatase DET1 (EC 3.1.3.-) (Decreased ergosterol transport protein 1) | ATP [cytosol] + H2O [cytosol] + sterols [extracellular space] <-> ADP [cytosol] + H+ [cytosol] + phosphate [cytosol] + sterols [cytosol] | several | 3.1.3.- | A0A1D8PKR9 or A0A1D8PCM6 | -
glycerol 2-phosphate(2-) transport | glycerol 2-phosphate(2-) [extracellular space] <-> glycerol 2-phosphate(2-) [cytosol] | several | - | - | -
L-Threonine phosphate transport in via proton symport | H+ [extracellular space] + O-phospho-L-threonine [extracellular space] <-> H+ [cytosol] + O-phospho-L-threonine [cytosol] | several | - | - | -
Guanosine transport via proton symport | H+ [extracellular space] + guanosine 2'-monophosphate [extracellular space] <-> H+ [cytosol] + guanosine 2'-monophosphate [cytosol] | several | - | - | -
Guanosine transport via proton symport(for 3'-GMP) | H+ [extracellular space] + 3'-GMP [extracellular space] <-> H+ [cytosol] + 3'-GMP [cytosol] | several | - | - | -
2-Phosphoglycolate transport in/out via proton symport | H+ [extracellular space] + 2-phosphoglycolate [extracellular space] <-> H+ [cytosol] + 2-phosphoglycolate [cytosol] | several | - | - | -
cysteamine S-phosphate transport via proton symport | cysteamine S-phosphate [extracellular space] <-> cysteamine S-phosphate [cytosol] | several | - | - | -
2-aminobutyrate transport | H+ [extracellular space] + 2-aminobutanoate [extracellular space] <-> H+ [cytosol] + 2-aminobutanoate [cytosol] | several | - | - | -
Uridine 2'-phosphate transport in via proton symport | H+ [extracellular space] + uridine 2'-phosphate [extracellular space] <-> H+ [cytosol] + uridine 2'-phosphate [cytosol] | several | - | - | -
3'-UMP transport in via proton symport | H+ [extracellular space] + 3'-UMP [extracellular space] <-> H+ [cytosol] + 3'-UMP [cytosol] | several | - | - | -
Gly-Met transport via proton symport | H+ [extracellular space] + Gly-Met [extracellular space] <-> H+ [cytosol] + Gly-Met [cytosol] | several | - | Q59SR3 or Q5AEF9 or Q5AKV4 or Q5ANP1 or A0A1D8PGN2 or Q5A9E8 or A0A1D8PCW2 or A0A1D8PQL0 or Q59WF2 or A0A1D8PU21 or A0A1D8PN89 or A0A1D8PCL5 or Q5A7S4 or A0A1D8PQL0 or A0A1D8PCL5 or Q5AP58 or A0A1D8PSH1 or Q5AP58 or Q5A6K2 or A0A1D8PU21 or Q5AGW0 or A0A1D8PGN2 or Q59RG0 or A0A1D8PUA5 or Q59ST2 or Q5A7L9 or A0A1D8PS27 | -
N-phosphocreatine transport | H+ [extracellular space] + N-phosphocreatine [extracellular space] <-> H+ [cytosol] + N-phosphocreatine [cytosol] | several | - | - | -
creatinine transport | H+ [extracellular space] + creatinine [extracellular space] <-> H+ [cytosol] + creatinine [cytosol] | several | - | - | -
L-arginine phosphate transport in/out via proton symport | H+ [extracellular space] + N(omega)-phospho-L-arginine [extracellular space] <-> H+ [cytosol] + N(omega)-phospho-L-arginine [cytosol] | several | - | - | -
Tripolyphosphate transport in via proton symport | H+ [extracellular space] + triphosphate [extracellular space] <-> H+ [cytosol] + triphosphate [cytosol] | several | - | - | -
Cytidine- 2'- Monophosphate transport in via proton symport | H+ [extracellular space] + cytidine 2'-phosphate [extracellular space] <-> H+ [cytosol] + cytidine 2'-phosphate [cytosol] | several | - | - | -
2',3'-Cyclic UMP transport in via proton symport | H+ [extracellular space] + 2',3'-cyclic UMP [extracellular space] <-> H+ [cytosol] + 2',3'-cyclic UMP [cytosol] | several | - | - | -
3-Sulfino-L-alanine transport via proton antiport | H+ [extracellular space] + 3-sulfino-L-alanine [extracellular space] <-> H+ [cytosol] + 3-sulfino-L-alanine [cytosol] | several | - | - | -
3AMP transport via diffusion (extracellular to periplasm) | 3'-AMP [extracellular space] <-> 3'-AMP [cytosol] | several | - | - | -
Palatinose transport in via proton symport | H+ [extracellular space] + 6-O-alpha-D-glucopyranosyl-D-fructofuranose [extracellular space] <-> H+ [cytosol] + 6-O-alpha-D-glucopyranosyl-D-fructofuranose [cytosol] | several | - | - | -
Acetylcysteine transport via proton symport | H+ [extracellular space] + N-acetyl-L-cysteine [extracellular space] <-> H+ [cytosol] + N-acetyl-L-cysteine [cytosol] | several | - | - | -
etrathionate transport via diffusion | tetrathionate [extracellular space] <-> tetrathionate [cytosol] | several | - | - | -
5-Dehydro-D-gluconate transport via proton symport | H+ [extracellular space] + 5-dehydro-D-gluconate [extracellular space] <-> H+ [cytosol] + 5-dehydro-D-gluconate [cytosol] | several | - | - | -
ala-L-asp-L transport via proton symport | H+ [extracellular space] + Ala-Asp [extracellular space] <-> H+ [cytosol] + Ala-Asp [cytosol] | several | - | Q59SR3 or Q5AEF9 or Q5AKV4 or Q5ANP1 or A0A1D8PGN2 or Q5A9E8 or A0A1D8PCW2 or A0A1D8PQL0 or Q59WF2 or A0A1D8PU21 or A0A1D8PN89 or A0A1D8PCL5 or Q5A7S4 or A0A1D8PQL0 or A0A1D8PCL5 or Q5AP58 or A0A1D8PSH1 or Q5AP58 or Q5A6K2 or A0A1D8PU21 or Q5AGW0 or A0A1D8PGN2 or Q59RG0 or A0A1D8PUA5 or Q59ST2 or Q5A7L9 or A0A1D8PS27 | -
2',3'-Cyclic CMP transport in via proton symport | H+ [extracellular space] + 2',3'-cyclic CMP [extracellular space] <-> H+ [cytosol] + 2',3'-cyclic CMP [cytosol] | several | - | - | -
Methanol diffusion | methanol [cytosol] -> methanol [extracellular space] | several | - | - | -
alpha-Methyl-D-glucoside transport via proton symport | H+ [extracellular space] + methyl alpha-D-glucopyranoside [extracellular space] <-> H+ [cytosol] + methyl alpha-D-glucopyranoside [cytosol] | several | - | - | -
D-tagatose uptake via diffusion | D-tagatose [extracellular space] <-> D-tagatose [cytosol] | several | - | A0A1D8PU21 or A0A1D8PG82 or A0A1D8PL74 or A0A1D8PTF7 or A0A1D8PTJ9 or Q5AD47 or Q5A7L9 or A0A1D8PQL0 or Q5A9E8 or Q59WF2 or Q5A7S4 or A0A1D8PQL0 or A0A1D8PCL5 or Q5AGW0 or A0A1D8PGN2 or A0A1D8PCW2 or A0A1D8PG81 or Q5AP58 or A0A1D8PSH1 or Q5AP58 or A0A1D8PSH1 or Q5AP58 or Q5A6K2 or Q5AP58 or Q5A6K2 or Q5AP58 or Q5A6K2 or A0A1D8PCW2 or Q59RG0 or A0A1D8PUA5 | -
Ala-Gln transport via proton symport | H+ [extracellular space] + Ala-Gln [extracellular space] <-> H+ [cytosol] + Ala-Gln [cytosol] | several | - | Q59SR3 or Q5AEF9 or Q5AKV4 or Q5ANP1 or A0A1D8PGN2 or Q5A9E8 or A0A1D8PCW2 or A0A1D8PQL0 or Q59WF2 or A0A1D8PU21 or A0A1D8PN89 or A0A1D8PCL5 or Q5A7S4 or A0A1D8PQL0 or A0A1D8PCL5 or Q5AP58 or A0A1D8PSH1 or Q5AP58 or Q5A6K2 or A0A1D8PU21 or Q5AGW0 or A0A1D8PGN2 or Q59RG0 or A0A1D8PUA5 or Q59ST2 or Q5A7L9 or A0A1D8PS27 | -
Ala-Thr transport via proton symport (extracellular to cytosol) | H+ [extracellular space] + Ala-Thr [extracellular space] <-> H+ [cytosol] + Ala-Thr [cytosol] | several | - | Q59SR3 or Q5AEF9 or Q5AKV4 or Q5ANP1 or A0A1D8PGN2 or Q5A9E8 or A0A1D8PCW2 or A0A1D8PQL0 or Q59WF2 or A0A1D8PU21 or A0A1D8PN89 or A0A1D8PCL5 or Q5A7S4 or A0A1D8PQL0 or A0A1D8PCL5 or Q5AP58 or A0A1D8PSH1 or Q5AP58 or Q5A6K2 or A0A1D8PU21 or Q5AGW0 or A0A1D8PGN2 or Q59RG0 or A0A1D8PUA5 or Q59ST2 or Q5A7L9 or A0A1D8PS27 | -
Gly-Asn transport via proton symport (extracellular to cytosol) | H+ [extracellular space] + Gly-Asn [extracellular space] <-> H+ [cytosol] + Gly-Asn [cytosol] | several | - | Q59SR3 or Q5AEF9 or Q5AKV4 or Q5ANP1 or A0A1D8PGN2 or Q5A9E8 or A0A1D8PCW2 or A0A1D8PQL0 or Q59WF2 or A0A1D8PU21 or A0A1D8PN89 or A0A1D8PCL5 or Q5A7S4 or A0A1D8PQL0 or A0A1D8PCL5 or Q5AP58 or A0A1D8PSH1 or Q5AP58 or Q5A6K2 or A0A1D8PU21 or Q5AGW0 or A0A1D8PGN2 or Q59RG0 or A0A1D8PUA5 or Q59ST2 or Q5A7L9 or A0A1D8PS27 | -
glycerol 1-phosphate transport | glycerol 1-phosphate [extracellular space] <-> glycerol 1-phosphate [cytosol] | several | - | - | -
D-O-Phosphoserine transport in/out via proton symport | H+ [extracellular space] + O-phosphonatooxy-D-serine(2-) [extracellular space] <-> H+ [cytosol] + O-phosphonatooxy-D-serine(2-) [cytosol] | several | - | - | -
L-alanyl-L-glutamate transport in via proton symport | H+ [extracellular space] + Ala-Glu [extracellular space] <-> H+ [cytosol] + Ala-Glu [cytosol] | several | - | Q59SR3 or Q5AEF9 or Q5AKV4 or Q5ANP1 or A0A1D8PGN2 or Q5A9E8 or A0A1D8PCW2 or A0A1D8PQL0 or Q59WF2 or A0A1D8PU21 or A0A1D8PN89 or A0A1D8PCL5 or Q5A7S4 or A0A1D8PQL0 or A0A1D8PCL5 or Q5AP58 or A0A1D8PSH1 or Q5AP58 or Q5A6K2 or A0A1D8PU21 or Q5AGW0 or A0A1D8PGN2 or Q59RG0 or A0A1D8PUA5 or Q59ST2 or Q5A7L9 or A0A1D8PS27 | -
L-Cysteate transport via proton symport | H+ [extracellular space] + L-cysteate [extracellular space] <-> H+ [cytosol] + L-cysteate [cytosol] | several | - | - | -
2-Hydroxyethanesulfonate transport via proton symport | H+ [extracellular space] + 2-hydroxyethane-1-sulfonate [extracellular space] <-> H+ [cytosol] + 2-hydroxyethane-1-sulfonate [cytosol] | several | - | - | -
3-Oxalomalate transport via proton symport | H+ [extracellular space] + 3-oxalomalate(3-) [extracellular space] <-> H+ [cytosol] + 3-oxalomalate(3-) [cytosol] | several | - | - | -
Gly-Gln transport via proton symport | H+ [extracellular space] + Gly-Gln [extracellular space] <-> H+ [cytosol] + Gly-Gln [cytosol] | several | - | Q59SR3 or Q5AEF9 or Q5AKV4 or Q5ANP1 or A0A1D8PGN2 or Q5A9E8 or A0A1D8PCW2 or A0A1D8PQL0 or Q59WF2 or A0A1D8PU21 or A0A1D8PN89 or A0A1D8PCL5 or Q5A7S4 or A0A1D8PQL0 or A0A1D8PCL5 or Q5AP58 or A0A1D8PSH1 or Q5AP58 or Q5A6K2 or A0A1D8PU21 or Q5AGW0 or A0A1D8PGN2 or Q59RG0 or A0A1D8PUA5 or Q59ST2 or Q5A7L9 or A0A1D8PS27 | -
N-Acetylmethionine transport via proton symport | H+ [extracellular space] + N(alpha)-acetyl-L-methionine [extracellular space] <-> H+ [cytosol] + N(alpha)-acetyl-L-methionine [cytosol] | several | - | - | -
Phosphotyrosine transport via proton symport | H+ [extracellular space] + O(4)-phospho-L-tyrosine [extracellular space] <-> H+ [cytosol] + O(4)-phospho-L-tyrosine [cytosol] | several | - | - | -
Ala-His transport via proton symport | H+ [extracellular space] + Ala-His [extracellular space] <-> H+ [cytosol] + Ala-His [cytosol] | several | - | Q59SR3 or Q5AEF9 or Q5AKV4 or Q5ANP1 or A0A1D8PGN2 or Q5A9E8 or A0A1D8PCW2 or A0A1D8PQL0 or Q59WF2 or A0A1D8PU21 or A0A1D8PN89 or A0A1D8PCL5 or Q5A7S4 or A0A1D8PQL0 or A0A1D8PCL5 or Q5AP58 or A0A1D8PSH1 or Q5AP58 or Q5A6K2 or A0A1D8PU21 or Q5AGW0 or A0A1D8PGN2 or Q59RG0 or A0A1D8PUA5 or Q59ST2 or Q5A7L9 or A0A1D8PS27 | -
thymidine 3-monophosphate transport | thymidine 3'-monophosphate [extracellular space] <-> thymidine 3'-monophosphate [cytosol] | several | - | - | -
thymidine 5-monophosphate transport | thymidine 5'-monophosphate [extracellular space] <-> thymidine 5'-monophosphate [cytosol] | several | - | - | -
Gly-Glu transport via proton symport (extracellular to cytosol) | H+ [extracellular space] + Gly-Glu [extracellular space] <-> H+ [cytosol] + Gly-Glu [cytosol] | several | - | Q59SR3 or Q5AEF9 or Q5AKV4 or Q5ANP1 or A0A1D8PGN2 or Q5A9E8 or A0A1D8PCW2 or A0A1D8PQL0 or Q59WF2 or A0A1D8PU21 or A0A1D8PN89 or A0A1D8PCL5 or Q5A7S4 or A0A1D8PQL0 or A0A1D8PCL5 or Q5AP58 or A0A1D8PSH1 or Q5AP58 or Q5A6K2 or A0A1D8PU21 or Q5AGW0 or A0A1D8PGN2 or Q59RG0 or A0A1D8PUA5 or Q59ST2 or Q5A7L9 or A0A1D8PS27 | -
23cGMP transport via diffusion (extracellular to periplasm) | 2',3'-cyclic GMP [extracellular space] <-> 2',3'-cyclic GMP [cytosol] | several | - | - | -
D-Glycerate 2-phosphate transport in/out via proton symport | H+ [extracellular space] + 2-phospho-D-glyceric acid [extracellular space] <-> 2-phospho-D-glyceric acid [cytosol] + H+ [cytosol] | several | - | - | -
3-Phospho-D-glycerate transport in/out via proton symport | H+ [extracellular space] + 3-phosphonato-D-glycerate(3-) [extracellular space] <-> 3-phosphonato-D-glycerate(3-) [cytosol] + H+ [cytosol] | several | - | - | -
D-glucose 1-phosphate transport via diffusion | D-glucose 1-phosphate [extracellular space] <-> D-glucose 1-phosphate [cytosol] | several | - | - | -
carbamoyl phosphate nuclear transport via diffusion | carbamoyl phosphate [extracellular space] <-> carbamoyl phosphate [cytosol] | several | - | - | -
Met-Ala transport via proton symport (extracellular to cytosol) | H+ [extracellular space] + Met-Ala [extracellular space] <-> H+ [cytosol] + Met-Ala [cytosol] | several | - | Q59SR3 or Q5AEF9 or Q5AKV4 or Q5ANP1 or A0A1D8PGN2 or Q5A9E8 or A0A1D8PCW2 or A0A1D8PQL0 or Q59WF2 or A0A1D8PU21 or A0A1D8PN89 or A0A1D8PCL5 or Q5A7S4 or A0A1D8PQL0 or A0A1D8PCL5 or Q5AP58 or A0A1D8PSH1 or Q5AP58 or Q5A6K2 or A0A1D8PU21 or Q5AGW0 or A0A1D8PGN2 or Q59RG0 or A0A1D8PUA5 or Q59ST2 or Q5A7L9 or A0A1D8PS27 | -
O-Phospho-L-serine transport in via proton symport | H+ [extracellular space] + 3-phospho-serine [extracellular space] <-> 3-phospho-serine [cytosol] + H+ [cytosol] | several | - | - | -
GMP transport via proton symport | H+ [extracellular space] + GMP [extracellular space] <-> GMP [cytosol] + H+ [cytosol] | several | - | - | -
myo-inositol phosphate transport via diffusion (extracellular to periplasm) | myo-inositol hexakisphosphate [extracellular space] <-> myo-inositol hexakisphosphate [cytosol] | several | - | - | -
D-glucose 6-phosphate transport | D-glucose 6-phosphate [extracellular space] <-> D-glucose 6-phosphate [cytosol] | several | - | - | -
UMP transport | UMP [extracellular space] <-> UMP [cytosol] | several | - | - | -
Phosphoenolpyruvate transport in via proton symport | H+ [extracellular space] + phosphoenolpyruvate [extracellular space] <-> H+ [cytosol] + phosphoenolpyruvate [cytosol] | several | - | - | -
Mannose 6-phosphate transport via diffusion (extracellular to periplasm) | D-mannose 6-phosphate [extracellular space] <-> D-mannose 6-phosphate [cytosol] | several | - | - | -
O-Phosphoryl-Ethanolamine transport in via proton symport | H+ [extracellular space] + O-phosphoethanolamine [extracellular space] <-> H+ [cytosol] + O-phosphoethanolamine [cytosol] | several | - | A0A1D8PMY6 or A0A1D8PJN3 | -
6-Phospho-D-gluconate transport in/out via proton symport | H+ [extracellular space] + 6-phospho-D-gluconate [extracellular space] <-> 6-phospho-D-gluconate [cytosol] + H+ [cytosol] | several | - | - | -
MAN1P transport in/out via proton symport | H+ [extracellular space] + D-mannose 1-phosphate [extracellular space] <-> D-mannose 1-phosphate [cytosol] + H+ [cytosol] | several | - | - | -
Pyrophosphate transport in via proton symport | 2 H+ [extracellular space] + diphosphate [extracellular space] <-> diphosphate [cytosol] + 2 H+ [cytosol] | several | - | - | -
Choline phosphate intracellular transport | choline phosphate [extracellular space] <-> choline phosphate [cytosol] | several | - | - | -
thiosulfate transport | thiosulfate [extracellular space] <-> thiosulfate [cytosol] | several | - | - | -
AMP transport in/out via proton symport | H+ [extracellular space] + AMP [extracellular space] <-> AMP [cytosol] + H+ [cytosol] | several | - | - | -
23cAMP transport via diffusion (extracellular to periplasm) | 2',3'-cyclic AMP [extracellular space] <-> 2',3'-cyclic AMP [cytosol] | several | - | - | -
Adenosine- 2'-Monophosphate transport in via proton symport | H+ [extracellular space] + adenosine 2'-phosphate [extracellular space] <-> adenosine 2'-phosphate [cytosol] + H+ [cytosol] | several | - | - | -
CMP transport in/out via proton symport | H+ [extracellular space] + CMP [extracellular space] <-> CMP [cytosol] + H+ [cytosol] | several | - | - | -
D-glucosamine transport via diffusion (extracellular to periplasm) | D-Glucosamine [extracellular space] <-> D-Glucosamine [cytosol] | several | - | - | -
2-deoxy-D-ribose transport | 2-deoxy-D-ribose [extracellular space] <-> 2-deoxy-D-ribose [cytosol] | several | - | A0A1D8PG82 or A0A1D8PL74 or A0A1D8PTF7 or A0A1D8PTJ9 or Q5AD47 or Q5A7L9 or A0A1D8PQL0 or A0A1D8PCL5 or Q59WF2 or Q5A7S4 or A0A1D8PCL5 or Q5A9E8 or A0A1D8PU21 or A0A1D8PGN2 or A0A1D8PGN2 or A0A1D8PCW2 or A0A1D8PCW2 or A0A1D8PG81 or Q5AP58 or A0A1D8PSH1 or Q5AP58 or A0A1D8PSH1 or Q5AP58 or A0A1D8PSH1 or Q5AP58 or Q5A6K2 or Q5AP58 or Q5A6K2 or Q5AP58 or Q5A6K2 or Q5AP58 or Q5A6K2 or A0A1D8PU21 or Q5AGW0 or A0A1D8PCW2 or A0A1D8PCW2 or Q59RG0 or A0A1D8PUA5 or Q59RG0 or A0A1D8PUA5 | -
L-Citrulline transport in via proton symport | H+ [extracellular space] + L-citrulline [extracellular space] <-> H+ [cytosol] + L-citrulline [cytosol] | several | - | A0A1D8PMB1 or A0A1D8PN88 or A0A1D8PNP3 or Q59WB3 or Q5AG77 or A0A1D8PJU0 or Q59WG4 or Q5AL37 or A0A1D8PDP0 or Q59RL1 or A0A1D8PK89 or A0A1D8PU37 or A0A1D8PU34 or Q59RL1 or A0A1D8PU37 | -
Dihydroxyacetone transport via facilitated diffusion | glycerone [extracellular space] <-> glycerone [cytosol] | several | - | - | -
Ala-Leu transport via proton symport (extracellular to cytosol) | H+ [extracellular space] + Ala-Leu [extracellular space] <-> H+ [cytosol] + Ala-Leu [cytosol] | several | - | Q59SR3 or Q5AEF9 or Q5AKV4 or Q5ANP1 or A0A1D8PGN2 or Q5A9E8 or A0A1D8PCW2 or A0A1D8PQL0 or Q59WF2 or A0A1D8PU21 or A0A1D8PN89 or A0A1D8PCL5 or Q5A7S4 or A0A1D8PQL0 or A0A1D8PCL5 or Q5AP58 or A0A1D8PSH1 or Q5AP58 or Q5A6K2 or A0A1D8PU21 or Q5AGW0 or A0A1D8PGN2 or Q59RG0 or A0A1D8PUA5 or Q59ST2 or Q5A7L9 or A0A1D8PS27 | -
L-alanylglycine transport via proton antiport | H+ [extracellular space] + Ala-Gly [extracellular space] <-> H+ [cytosol] + Ala-Gly [cytosol] | several | - | Q59SR3 or Q5AEF9 or Q5AKV4 or Q5ANP1 or A0A1D8PGN2 or Q5A9E8 or A0A1D8PCW2 or A0A1D8PQL0 or Q59WF2 or A0A1D8PU21 or A0A1D8PN89 or A0A1D8PCL5 or Q5A7S4 or A0A1D8PQL0 or A0A1D8PCL5 or Q5AP58 or A0A1D8PSH1 or Q5AP58 or Q5A6K2 or A0A1D8PU21 or Q5AGW0 or A0A1D8PGN2 or Q59RG0 or A0A1D8PUA5 or Q59ST2 or Q5A7L9 or A0A1D8PS27 | -
N-acetyl-L-glutamate transport | N-acetyl-L-glutamate [extracellular space] <-> N-acetyl-L-glutamate [cytosol] | several | - | - | -
Lipoamide transport via proton symport | H+ [extracellular space] + lipoamide [extracellular space] <-> H+ [cytosol] + lipoamide [cytosol] | several | - | - | -
L-methionine S-oxide transport via diffusion (extracellular) | L-Methionine S-oxide [extracellular space] <-> L-Methionine S-oxide [cytosol] | several | - | - | -
Cysteamine transport via proton antiport | H+ [extracellular space] + cysteamine [extracellular space] <-> H+ [cytosol] + cysteamine [cytosol] | several | - | - | -
Acetoacetate transport via diffusion | acetoacetate [extracellular space] <-> acetoacetate [cytosol] | several | - | Q59XM0 or A0A1D8PTY2 or A0A1D8PLJ9 or Q5A896 or Q59X41 or A0A1D8PN41 or Q59MT5 or A0A1D8PTA4 or A0A1D8PQZ8 or Q59ST2 or Q5A6A8 or A0A1D8PSH1 or A0A1D8PQG0 or Q59RG0 or A0A1D8PU21 or A0A1D8PST5 or A0A1D8PU21 or Q5AGW0 or A0A1D8PJQ4 or A0A1D8PRK9 or G1UB37 or A0A1D8PGN2 or A0A1D8PCW2 or A0A1D8PQL0 or Q5A7S4 or A0A1D8PUA5 or A0A1D8PQZ8 or A0A1D8PRJ3 or Q5A7L9 or A0A1D8PQZ7 | -
Ca(2+) transport | H+ [extracellular space] + Ca(2+) [extracellular space] <-> H+ [cytosol] + Ca(2+) [cytosol] | several | - | A0A1D8PHV2 or A0A1D8PLB0 or A0A1D8PFT1 | -
chloride transport | chloride [extracellular space] <-> chloride [cytosol] | several | - | Q5A1C1 | -
Cu2(+) transport | H+ [extracellular space] + Cu2(+) [extracellular space] <-> H+ [cytosol] + Cu2(+) [cytosol] | several | - | A0A1D8PHV2 or A0A1D8PLB0 or A0A1D8PFT1 | -
Mn(2+) transport | H+ [extracellular space] + Mn(2+) [extracellular space] <-> H+ [cytosol] + Mn(2+) [cytosol] | several | - | A0A1D8PJF5 | -
Zn(2+) transport | H+ [extracellular space] + Zn(2+) [extracellular space] <-> H+ [cytosol] + Zn(2+) [cytosol] | several | - | unknown gene | -
Mg(2+) transport | H+ [extracellular space] + Mg(2+) [extracellular space] <-> H+ [cytosol] + Mg(2+) [cytosol] | several | - | A0A1D8PJF5 or Q59RL1 or A0A1D8PU34 or Q59RL1 or A0A1D8PU37 | -
ethyl hexanoate transport | ethyl hexanoate [cytosol] <-> ethyl hexanoate [extracellular space] | several | - | - | -
ethyl octanoate transport | ethyl octanoate [cytosol] <-> ethyl octanoate [extracellular space] | several | - | - | -
ethyl butanoate transport | ethyl butanoate [cytosol] <-> ethyl butanoate [extracellular space] | several | - | - | -
hexyl acetate transport | hexyl acetate [cytosol] -> hexyl acetate [extracellular space] | several | - | - | -
ethyl decanoate transport | ethyl decanoate [cytosol] -> ethyl decanoate [extracellular space] | several | - | - | -
propanal transport, cytosol | propanal [cytosol] <-> propanal [extracellular space] | several | - | - | -
1-propyl alcohol transport, cytosol | propanol [cytosol] <-> propanol [extracellular space] | several | - | - | -
methional transport, cytosol | methional [cytosol] <-> methional [extracellular space] | several | - | - | -
methionol transport, cytosol | methionol [cytosol] <-> methionol [extracellular space] | several | - | - | -
(4-hydroxyphenyl)acetaldehyde transport, cytosol | (4-hydroxyphenyl)acetaldehyde [cytosol] <-> (4-hydroxyphenyl)acetaldehyde [extracellular space] | several | - | - | -
tyrosol transport, cytosol | tyrosol [cytosol] <-> tyrosol [extracellular space] | several | - | - | -
tyrosyl acetate transport | tyrosyl acetate [cytosol] -> tyrosyl acetate [extracellular space] | several | - | - | -
methionyl acetate transport | methionyl acetate [cytosol] -> methionyl acetate [extracellular space] | several | - | - | -
propyl acetate transport | propyl acetate [cytosol] -> propyl acetate [extracellular space] | several | - | - | -
ethyl propionate transport | ethyl propionate [cytosol] -> ethyl propionate [extracellular space] | several | - | Q59XM0 or A0A1D8PTY2 or A0A1D8PLJ9 or Q5A896 or Q59X41 or A0A1D8PN41 or Q59MT5 or A0A1D8PTA4 or A0A1D8PQZ8 or Q59ST2 or Q5A6A8 or A0A1D8PLY7 or Q5A7L9 or A0A1D8PKH9 or A0A1D8PU21 or Q5A9E8 or A0A1D8PQL0 or Q59WF2 or Q5A7S4 or A0A1D8PQL0 or A0A1D8PCL5 or A0A1D8PCL5 or A0A1D8PGN2 or A0A1D8PCW2 or Q5AP58 or A0A1D8PSH1 or Q5AP58 or Q5A6K2 or A0A1D8PSH1 or A0A1D8PQG0 or Q59RG0 or A0A1D8PST5 or A0A1D8PU21 or Q5AGW0 or A0A1D8PJQ4 or A0A1D8PRK9 or G1UB37 or A0A1D8PCW2 or A0A1D8PUA5 or A0A1D8PQZ8 or A0A1D8PRJ3 or A0A1D8PQZ7 | -
choline transport | choline [extracellular space] + H+ [extracellular space] -> choline [cytosol] + H+ [cytosol] | several | - | A0A1D8PGA9 or A0A1D8PS37 or Q5ACZ5 or Q59RL1 or A0A1D8PCS6 or A0A1D8PU37 or A0A1D8PU34 or Q59RL1 or A0A1D8PU37 | -
Protein PNS1 (pH nine-sensitive protein 1) | choline [cytosol] <-> choline [extracellular space] | several | - | Q5AB93 | -
putrescine transport | H+ [cytosol] + putrescine [extracellular space] <-> H+ [extracellular space] + putrescine [cytosol] | several | - | A0A1D8PSL9 or A0A1D8PJQ4 or A0A1D8PRK9 or A0A1D8PSH1 or A0A1D8PQG0 or Q5AGW0 or Q59RG0 or G1UB37 or A0A1D8PGN2 or A0A1D8PCW2 or A0A1D8PQL0 or Q5A7S4 or A0A1D8PUA5 | 9920864
putrescine excretion | putrescine [cytosol] -> putrescine [extracellular space] | several | - | A0A1D8PH79 | 15668236 Closed in the default model.
spermidine transport | H+ [cytosol] + spermidine [extracellular space] <-> H+ [extracellular space] + spermidine [cytosol] | several | - | A0A1D8PSL9 or A0A1D8PMB1 or A0A1D8PN88 or A0A1D8PNP3 or Q59WB3 or Q5AG77 or A0A1D8PJU0 or Q59WG4 or Q5AL37 or A0A1D8PDP0 or Q59RL1 or A0A1D8PK89 or A0A1D8PU37 or A0A1D8PU34 or Q5AMG7 or Q5AIA8 or A0A1D8PJQ4 or A0A1D8PRK9 or A0A1D8PSH1 or A0A1D8PQG0 or Q5AGW0 or Q59RG0 or G1UB37 or A0A1D8PU34 or A0A1D8PQM7 or A0A1D8PNR5 or Q59UP3 or Q5AKW0 or A0A1D8PJY8 or A0A1D8PFU4 or A0A1D8PDB5 or Q59RL1 or A0A1D8PU37 or A0A1D8PGN2 or A0A1D8PCW2 or A0A1D8PQL0 or Q5A7S4 or A0A1D8PUA5 | 17218313, 9920864
spermidine excretion | spermidine [cytosol] -> spermidine [extracellular space] | several | - | A0A1D8PH79 | 15668236 Closed in the default model.

Subsystem: Transport [c, e]